KBase model GCF_000648515.1: Streptomycin biosynthesis
Organism: Citrobacter freundii CFNIH1
6 reactions and 5 genes.
The model file names no subsystems; reactions are grouped by the subsystem or pathway that their identifiers have in BiGG, VMH, KEGG or MetaCyc, so a group may be only a fragment of its pathway.

1. dTTP:alpha-D-glucose-1-phosphate thymidylyltransferase, EC 2.7.7.24
   Glucose-1-phosphate + TTP ⇌ PPi + dTDPglucose  (cytosol)
   Genes: CFNIH1_RS03845

2. dTDPglucose 4,6-hydro-lyase, EC 4.2.1.46
   dTDPglucose → H2O + dTDP-4-oxo-6-deoxy-D-glucose  (cytosol)
   Genes: CFNIH1_RS03850 and CFNIH1_RS21065

3. dTDP-4-dehydro-6-deoxy-D-glucose 3,5-epimerase, EC 5.1.3.13
   dTDP-4-oxo-6-deoxy-D-glucose → dTDP-4-oxo-L-rhamnose  (cytosol)

4. dTDP-6-deoxy-L-mannose:NADP+ 4-oxidoreductase, EC 1.1.1.133
   NADPH + H+ + dTDP-4-oxo-L-rhamnose → NADP + dTDP-rhamnose  (cytosol)

5. 1D-myo-Inositol 3-phosphate phosphohydrolase, EC 3.1.3.25
   H2O + Inositol 3-phosphate → Phosphate + L-Inositol  (cytosol)
   Genes: CFNIH1_RS23665

6. ATP:D-glucose 6-phosphotransferase, EC 2.7.1.1, 2.7.1.2
   ATP + D-Glucose ⇌ ADP + H+ + D-glucose-6-phosphate  (cytosol)
   Genes: CFNIH1_RS23010

Genes: CFNIH1_RS03850, CFNIH1_RS21065, CFNIH1_RS03845, CFNIH1_RS23665, CFNIH1_RS23010